One subsystem of M8_S152.asm1 (Gibbons-Lab/2023_cdiff_venturelli), a genome-scale metabolic model of an organism or community that the file does not name: 13 reactions and 25 genes.
The model file names no subsystems; reactions are grouped by the subsystem or pathway that their identifiers have in BiGG, VMH, KEGG or MetaCyc, so a group may be only a fragment of its pathway.

1. L-arginine transport via ABC system, EC 3.6.3.21
   L-Arginine [extracellular space] + ATP [cytosol] + H2O [cytosol] -> ADP [cytosol] + L-Arginine [cytosol] + H+ [cytosol] + Phosphate [cytosol]
   Genes: M8_S152_k141_128_101 or M8_S152_k141_128_124 or M8_S152_k141_128_125 or M8_S152_k141_159_124 or M8_S152_k141_19_60 or M8_S152_k141_19_61 or (M8_S152_k141_19_59 and M8_S152_k141_80_15)

2. L-asparagine transport via ABC system
   L-Asparagine [extracellular space] + ATP [cytosol] + H2O [cytosol] -> ADP [cytosol] + L-Asparagine [cytosol] + H+ [cytosol] + Phosphate [cytosol]
   Genes: M8_S152_k141_128_124 or M8_S152_k141_128_125 or M8_S152_k141_159_124 or M8_S152_k141_19_60 or M8_S152_k141_19_61

3. Glycine transport via ABC system
   ATP [cytosol] + Glycine [extracellular space] + H2O [cytosol] -> ADP [cytosol] + Glycine [cytosol] + H+ [cytosol] + Phosphate [cytosol]
   Genes: M8_S152_k141_128_124 or M8_S152_k141_128_125 or M8_S152_k141_159_124 or M8_S152_k141_19_60 or M8_S152_k141_19_61

4. L-lysine transport via ABC system, EC 3.6.3.21
   ATP [cytosol] + H2O [cytosol] + L-Lysine [extracellular space] -> ADP [cytosol] + H+ [cytosol] + L-Lysine [cytosol] + Phosphate [cytosol]
   Genes: M8_S152_k141_128_124 or M8_S152_k141_128_125 or M8_S152_k141_159_124 or M8_S152_k141_19_60 or M8_S152_k141_19_61

5. NAabc
   ATP [cytosol] + H2O [cytosol] + Sodium [extracellular space] -> ADP [cytosol] + H+ [cytosol] + Sodium [cytosol] + Phosphate [cytosol]
   Genes: M8_S152_k141_126_28 or M8_S152_k141_18_2 or M8_S152_k141_18_47 or M8_S152_k141_18_48

6. NO3abc
   ATP [cytosol] + H2O [cytosol] + Nitrate [extracellular space] -> ADP [cytosol] + H+ [cytosol] + Nitrate [cytosol] + Phosphate [cytosol]
   Genes: M8_S152_k141_123_161 or M8_S152_k141_123_165 or (M8_S152_k141_128_218 and M8_S152_k141_147_220 and M8_S152_k141_147_221) or (M8_S152_k141_128_296 and M8_S152_k141_128_297 and M8_S152_k141_128_298) or (M8_S152_k141_154_35 and M8_S152_k141_154_36 and M8_S152_k141_154_37)

7. PHEabc
   ATP [cytosol] + H2O [cytosol] + L-Phenylalanine [extracellular space] -> ADP [cytosol] + H+ [cytosol] + L-Phenylalanine [cytosol] + Phosphate [cytosol]
   Genes: M8_S152_k141_128_124 or M8_S152_k141_128_125 or M8_S152_k141_159_124 or M8_S152_k141_19_60 or M8_S152_k141_19_61

8. PPATabc
   ATP [cytosol] + H2O [cytosol] + Phosphonate [extracellular space] -> ADP [cytosol] + H+ [cytosol] + Phosphate [cytosol] + Phosphonate [cytosol]
   Genes: M8_S152_k141_102_160 or M8_S152_k141_102_161

9. L-serine transport via ABC system
   ATP [cytosol] + H2O [cytosol] + L-Serine [extracellular space] -> ADP [cytosol] + H+ [cytosol] + Phosphate [cytosol] + L-Serine [cytosol]
   Genes: M8_S152_k141_128_124 or M8_S152_k141_128_125 or M8_S152_k141_159_124 or M8_S152_k141_19_60 or M8_S152_k141_19_61

10. TAGabc
   ATP [cytosol] + H2O [cytosol] + D-Tagaturonate [extracellular space] -> ADP [cytosol] + 2 H+ [cytosol] + Phosphate [cytosol] + D-Tagaturonate [cytosol]

11. L-threonine transport via ABC system
   ATP [cytosol] + H2O [cytosol] + L-Threonine [extracellular space] -> ADP [cytosol] + H+ [cytosol] + Phosphate [cytosol] + L-Threonine [cytosol]
   Genes: M8_S152_k141_128_124 or M8_S152_k141_128_125 or M8_S152_k141_159_124 or M8_S152_k141_19_60 or M8_S152_k141_19_61

12. TRPabc
   ATP [cytosol] + H2O [cytosol] + L-Tryptophan [extracellular space] -> ADP [cytosol] + H+ [cytosol] + Phosphate [cytosol] + L-Tryptophan [cytosol]
   Genes: M8_S152_k141_128_124 or M8_S152_k141_128_125 or M8_S152_k141_159_124 or M8_S152_k141_19_60 or M8_S152_k141_19_61

13. TYRabc
   ATP [cytosol] + H2O [cytosol] + L-Tyrosine [extracellular space] -> ADP [cytosol] + H+ [cytosol] + Phosphate [cytosol] + L-Tyrosine [cytosol]
   Genes: M8_S152_k141_128_124 or M8_S152_k141_128_125 or M8_S152_k141_159_124 or M8_S152_k141_19_60 or M8_S152_k141_19_61

Genes: M8_S152_k141_128_101, M8_S152_k141_128_124, M8_S152_k141_128_125, M8_S152_k141_159_124, M8_S152_k141_19_60, M8_S152_k141_19_61, M8_S152_k141_19_59, M8_S152_k141_80_15, M8_S152_k141_126_28, M8_S152_k141_18_2, M8_S152_k141_18_47, M8_S152_k141_18_48, M8_S152_k141_123_161, M8_S152_k141_123_165, M8_S152_k141_128_218, M8_S152_k141_147_220, M8_S152_k141_147_221, M8_S152_k141_128_296, M8_S152_k141_128_297, M8_S152_k141_128_298, M8_S152_k141_154_35, M8_S152_k141_154_36, M8_S152_k141_154_37, M8_S152_k141_102_160, M8_S152_k141_102_161

Subsystem: ATP-driven transport